filtered-Reactions.tbl (DriesClose/Validation-PaRMMoSaHN): NAD phosphorylation and dephosphorylation
Organism: an organism or community that the file does not name
6 reactions and 1 gene.

- ATP + NAD → H+ + ADP + NADP in the cytosol. ATP:NAD+ 2'-phosphotransferase (EC 2.7.1.23), encoded by EABAIN_02040.
- NAD + GTP → H+ + NADP + GDP in the cytosol. NAD kinase (GTP) (EC 2.7.1.23), encoded by EABAIN_02040.
- NAD + dATP → H+ + NADP + dADP in the cytosol. NAD kinase (dATP) (EC 2.7.1.23), encoded by EABAIN_02040.
- NAD + dGTP → H+ + NADP + dGDP in the cytosol. NAD kinase (dGTP) (EC 2.7.1.23), encoded by EABAIN_02040.
- NAD + dCTP → H+ + NADP + dCDP in the cytosol. NAD kinase (dCTP) (EC 2.7.1.23), encoded by EABAIN_02040.
- NAD + TTP → H+ + NADP + dTDP in the cytosol. NAD kinase (dTTP) (EC 2.7.1.23), encoded by EABAIN_02040.